Lactobacillus aviarius strain UMNLAv5 (Tjmoutinho/Lactobacillus): Arginine and proline metabolism
Organism: Ligilactobacillus aviarius
4 reactions and 3 genes.
The model file names no subsystems; reactions are grouped by the subsystem or pathway that their identifiers have in BiGG, VMH, KEGG or MetaCyc, so a group may be only a fragment of its pathway.

reaction | equation | compartment | EC | gene rule | PMID
rxn02374_c: L-glutamate 5-semialdehyde dehydratase (spontaneous) | L-Glutamate5-semialdehyde => H2O + H+ + 1-Pyrroline-5-carboxylate | cytosol | - | - | -
rxn01462_c: 4-Guanidinobutanoate amidinohydrolase | H2O + 4-Guanidinobutanoate <=> Urea + GABA | cytosol | 3.5.3.7 | 1606__SBML_DOT2SBML_DOT__peg_._1054 | -
rxn00469_c: N2-Acetyl-L-ornithine amidohydrolase | H2O + N-Acetylornithine <=> Acetate + Ornithine | cytosol | 3.5.1.14, 3.5.1.16 | 1606__SBML_DOT2SBML_DOT__peg_._781 | -
rxn00470_c: L-ornithine carboxy-lyase (putrescine-forming) | Ornithine + H+ => CO2 + Putrescine | cytosol | 4.1.1.17 | 1606__SBML_DOT2SBML_DOT__peg_._173 | -